A KEGG organism pathway
Organism: Klebsiella pneumoniae JM45 (Prokaryotes > Bacteria > Enterobacteria > Klebsiella)
Projected from a reference pathway through KEGG orthologs, so not all of it need apply to this organism.

Interactions and regulation (reference wiring, genes placed by orthology):
  N559_0683 [MMAB] activates Cob(II)alamin by binding.

Genes:
  N559_0683: hypothetical protein [K00798; EC 2.5.1.17]
  N559_4902: B12-dependent methionine synthase [K00548; EC 2.1.1.13]

This pathway is Cobalamin transport and metabolism - Klebsiella pneumoniae JM45.
KEGG pathway kpj04980
Class: Organismal Systems > Digestive system
